FATTY ACID METABOLISM in an organism or community that the file does not name (part 8 of 8)
Subsystem of reduced_model_S37 (LewisLabUCSD/iCHO3K), a genome-scale metabolic model of an organism or community that the file does not name. It holds 1426 reactions and 129 genes.

- 8 h2o + 8 CoA + 8 NAD+ + 7 FAD + 13z-octadecenoyl coenzyme a -> 9 acetyl-coa + 8 H+ + 8 NADH + 7 FADH2 in the mitochondrion. Enoyl Coenzyme A Hydratase, encoded by Hsd17b10 or Acadvl or Acadl or Acadm or Echs1 or Hadhb or Acaa2 or Acad9.
- 8 h2o + 8 CoA + 8 NAD+ + 7 FAD + 9e-octadecenoic acid -> 9 acetyl-coa + 8 H+ + 8 NADH + 7 FADH2 in the mitochondrion. Enoyl Coenzyme A Hydratase, encoded by Hsd17b10 or Acadvl or Acadl or Acadm or Echs1 or Hadhb or Acaa2 or Acad9.
- 8 h2o + 8 CoA + 8 NAD+ + 7 FAD + (7Z)-octadecenoyl-CoA -> 9 acetyl-coa + 8 H+ + 8 NADH + 7 FADH2 in the mitochondrion. Enoyl Coenzyme A Hydratase, encoded by Hsd17b10 or Acadvl or Acadl or Acadm or Echs1 or Hadhb or Acaa2 or Acad9.
- 9 h2o + 9 CoA + 9 NAD+ + 8 FAD + 9z-eicosenoyl coenzyme a -> 10 acetyl-coa + 9 H+ + 9 NADH + 8 FADH2 in the mitochondrion. Enoyl Coenzyme A Hydratase, encoded by Hsd17b10 or Acadvl or Acadl or Acadm or Echs1 or Hadhb or Acaa2 or Acad9.
- 9 h2o + 9 CoA + 9 NAD+ + 7 FAD + 8z,11z-eicosadienoyl coenzyme a -> 10 acetyl-coa + 9 H+ + 9 NADH + 7 FADH2 in the mitochondrion. Enoyl Coenzyme A Hydratase, encoded by Hsd17b10 or Acadvl or Acadl or Acadm or Echs1 or Hadhb or Acaa2 or Acad9.
- 9 h2o + 9 CoA + 9 NAD+ + 6 FAD + 5z,8z,11z-eicosatrienoyl coenzyme a -> 10 acetyl-coa + 9 H+ + 9 NADH + 6 FADH2 in the mitochondrion. Enoyl Coenzyme A Hydratase, encoded by Hsd17b10 or Acadvl or Acadl or Acadm or Echs1 or Hadhb or Acaa2 or Acad9.
- 10 h2o + 10 CoA + 10 NAD+ + 9 FAD + 11z-docosenoyl coenzyme a -> 11 acetyl-coa + 10 H+ + 10 NADH + 9 FADH2 in the mitochondrion. Enoyl Coenzyme A Hydratase, encoded by Hsd17b10 or Acadvl or Acadl or Acadm or Echs1 or Hadhb or Acaa2 or Acad9.
- 9 h2o + 9 CoA + 9 NAD+ + 7 FAD + (11z,14z)-icosadienoyl coenzyme a -> 10 acetyl-coa + 9 H+ + 9 NADH + 7 FADH2 in the mitochondrion. Enoyl Coenzyme A Hydratase, encoded by Hsd17b10 or Acadvl or Acadl or Acadm or Echs1 or Hadhb or Acaa2 or Acad9.
- 10 h2o + 10 CoA + 10 NAD+ + 8 FAD + 13z,16z-docosadienoyl coenzyme a -> 11 acetyl-coa + 10 H+ + 10 NADH + 8 FADH2 in the mitochondrion. Enoyl Coenzyme A Hydratase, encoded by Hsd17b10 or Acadvl or Acadl or Acadm or Echs1 or Hadhb or Acaa2 or Acad9.
- 10 h2o + 10 CoA + 10 NAD+ + 7 FAD + 10z,13z,16z-docosatrienoyl coenzyme a -> 11 acetyl-coa + 10 H+ + 10 NADH + 7 FADH2 in the mitochondrion. Enoyl Coenzyme A Hydratase, encoded by Hsd17b10 or Acadvl or Acadl or Acadm or Echs1 or Hadhb or Acaa2 or Acad9.
- 9 h2o + 9 CoA + 9 NAD+ + 6 FAD + 11z,14z,17z-eicosatrienoyl coenzyme a -> 10 acetyl-coa + 9 H+ + 9 NADH + 6 FADH2 in the mitochondrion. Enoyl Coenzyme A Hydratase, encoded by Hsd17b10 or Acadvl or Acadl or Acadm or Echs1 or Hadhb or Acaa2 or Acad9.
- 10 h2o + 10 CoA + 10 NAD+ + 7 FAD + 13z,16z,19z-docosatrienoyl coenzyme a -> 11 acetyl-coa + 10 H+ + 10 NADH + 7 FADH2 in the mitochondrion. Enoyl Coenzyme A Hydratase, encoded by Hsd17b10 or Acadvl or Acadl or Acadm or Echs1 or Hadhb or Acaa2 or Acad9.
- 10 h2o + 10 CoA + 10 NAD+ + 6 FAD + 10z,13z,16z,19z-docosatetraenoyl coenzyme a -> 11 acetyl-coa + 10 H+ + 10 NADH + 6 FADH2 in the mitochondrion. Enoyl Coenzyme A Hydratase, encoded by Hsd17b10 or Acadvl or Acadl or Acadm or Echs1 or Hadhb or Acaa2 or Acad9.
- h2o + Diacylglycerol -> H+ + rtotal c + monoacylglycerol 2 in the extracellular space. lipase, extracellular, encoded by Lipe.
- h2o + monoacylglycerol 2 -> H+ + glycerol + r total 2 position in the extracellular space. Acylglycerol Lipase, extracellular, encoded by Lipe.
- CoA + atp c10h12n5o13p3 + octadecenoate (n-c18:1) -> amp c10h12n5o7p + diphosphate + 9-octadecenoyl-coa; cis-9-octadecenoyl-coa in the endoplasmic reticulum. EC:6.2.1.3, encoded by LOC100773414 or Slc27a6 or Slc27a3 or Slc27a4 or Acsl1 or Slc27a2 or Acsl3.
- H+ + 9-octadecenoyl-coa; cis-9-octadecenoyl-coa + malonyl-coa -> co2 + CoA + (11Z)-3-oxoicosa-11-enoyl-CoA in the endoplasmic reticulum. fatty-acyl-CoA elongase (n-C20:1CoA), encoded by Elovl5 or LOC100763438.
- H+ + NADPH + (11Z)-3-oxoicosa-11-enoyl-CoA <-> NADP+ + 3(s)-hydroxy-11-cis-eicosenoyl-coa in the endoplasmic reticulum. Hydroxysteroid 17-Beta Dehydrogenase 2 (n-C20:1CoA), no gene assigned.
- 3(s)-hydroxy-11-cis-eicosenoyl-coa <-> h2o + trans,cis-2,11-eicosadienoyl-coa in the endoplasmic reticulum. Hydroxy-Acyl-CoA Dehydrogenase (n-C20:1CoA), encoded by Ehhadh.
- H+ + NADPH + trans,cis-2,11-eicosadienoyl-coa <-> NADP+ + cis-13-eicosenoyl-coa in the endoplasmic reticulum. Trans-2,3-Enoyl-CoA Reductase (n-C20:1CoA), encoded by Tecr or Tecrl.
- H+ + malonyl-coa + cis-13-eicosenoyl-coa -> co2 + CoA + 3-oxo-13cis-docosenoyl-coa in the endoplasmic reticulum. fatty-acyl-CoA elongase (n-C22:1CoA), encoded by Elovl1 or Elovl7 or Elovl5 or Elovl4 or Elovl3 or Elovl2 or LOC100763438.
- propionyl-carnitine [cytosol] -> propionyl-carnitine [mitochondrion]. transport into the mitochondria from cytosol (carnitine), encoded by Slc25a20.
- CoA + propionyl-carnitine -> propanoyl-coa + l-carnitine in the mitochondrion. carnitine O-aceyltransferase, mitochondrial, encoded by Crat.
- o2 + 2-oxoglutarate + phytanoyl-coa(4-) -> co2 + succinate + 2-hydroxyphytanoyl-coa in the peroxisome. Phytanoyl-CoA dioxygenase, peroxisomal (EC 1.14.11.18), encoded by Phyh.
- 2-hydroxyphytanoyl-coa -> formyl-coa(4-) + pristanal c in the peroxisome. 2-Hydroxyphytanoyl Coenzyme A Lyase (EC 4.1.2), encoded by Hacl1.
- h2o + NAD+ + pristanal c <-> 2 H+ + NADH + pristanic acid in the peroxisome. aldehyde dehydrogenase (pristanal, NAD), no gene assigned.
- h2o + docosanoyl coenzyme a <-> CoA + H+ + behenate, docosanoate in the mitochondrion. RE0578, encoded by LOC100772859 or Acot7.
- 25(s)-trihydroxycoprostanoyl coenzyme a <-> (25r)-3alpha,7alpha,12alpha-trihydroxy-5beta-cholestan-26-oyl coenzyme a in the mitochondrion. Alpha-Methylacyl Coenzyme A Racemase, encoded by LOC100758278.
- 25(s)-trihydroxycoprostanoyl coenzyme a <-> 3alpha,7alpha,12alpha-trihydroxy-5beta-cholestanoyl-coa in the peroxisome. Alpha-Methylacyl Coenzyme A Racemase, encoded by LOC100758278.
- h2o + trans-2-cis-8-tetradecadienoyl coenzyme a <-> (3s)-3-hydroxy-cis-8-tetradecenoyl coenzyme a in the mitochondrion. Enoyl Coenzyme A Hydratase, encoded by Echs1 or Hadha or Ehhadh.
- NAD+ + (3s)-3-hydroxy-cis-8-tetradecenoyl coenzyme a <-> H+ + NADH + 3-oxo-cis-8-tetradecenoyl coenzyme a in the mitochondrion. 3-Hydroxyacyl Coenzyme A Dehydrogenase, encoded by Hadha or Ehhadh or Hadh or Hsd17b10 or Hadhb.
- CoA + atp c10h12n5o13p3 + alpha-linolenic acid, c18:3, n-3 <-> amp c10h12n5o7p + diphosphate + (9Z,12Z,15Z-Octadecatrienoyl) coenzyme A in the endoplasmic reticulum. Long-Chain-Fatty-Acid- Coenzyme A Ligase, encoded by Slc27a2 or Acsl3.
- CoA + 5,8,11,14,17-eicosapentenoic acid + atp c10h12n5o13p3 <-> amp c10h12n5o7p + timnodonyl coenzyme a + diphosphate in the endoplasmic reticulum. Long-Chain-Fatty-Acid- Coenzyme A Ligase, encoded by Acsl3.
- H+ + timnodonyl coenzyme a + malonyl-coa -> co2 + CoA + 3-oxo-docosa-7,10,13,16,19-all-cis-pentaenoyl-coa in the endoplasmic reticulum. fatty-acyl-CoA elongase (n-C22:5CoA), encoded by Elovl5 or Elovl2.
- H+ + NADPH + 3-oxo-docosa-7,10,13,16,19-all-cis-pentaenoyl-coa <-> NADP+ + 3(s)-hydroxy-docosa-7,10,13,16,19-all-cis-pentaenoyl-coa in the endoplasmic reticulum. Hydroxysteroid 17-Beta Dehydrogenase 2 (n-C22:5CoA), encoded by Hsd17b12.
- 3(s)-hydroxy-docosa-7,10,13,16,19-all-cis-pentaenoyl-coa <-> h2o + 2-trans-7,10,13,16,19-all-cis-docosahexaenoyl-coa in the endoplasmic reticulum. Hydroxy-Acyl-CoA Dehydrogenase (n-C22:5CoA), encoded by Hacd3 or Hacd2 or Hacd1 or Hacd4.
- o2 + tetracosahexaenoyl coenzyme a -> hydrogen peroxide + trans-2-all-cis-6,9,12,15,18,21-tetracosaheptaenoyl coenzyme a in the peroxisome. Acyl Coenzyme A Oxidase, encoded by Acox3 or Acox1.
- o2 + tetracosapentaenoyl coenzyme a, n-6 -> hydrogen peroxide + trans-2-all-cis-6,9,12,15,18-tetracosahexaenoyl coenzyme a in the peroxisome. Acyl Coenzyme A Oxidase, encoded by Acox3 or Acox1.
- o2 + 25(s)-trihydroxycoprostanoyl coenzyme a -> hydrogen peroxide + 3alpha,7alpha,12alpha-trihydroxy-5beta-cholest-24-enoyl coenzyme a in the mitochondrion. Acyl Coenzyme A Oxidase, encoded by Acox1.
- o2 + 25(s)-trihydroxycoprostanoyl coenzyme a -> hydrogen peroxide + 3alpha,7alpha,12alpha-trihydroxy-5beta-cholest-24-enoyl-coa in the peroxisome. Acyl Coenzyme A Oxidase, encoded by Acox3 or Acox1.
- CoA + atp c10h12n5o13p3 + hexadecanoate (n-c16:0) -> amp c10h12n5o7p + diphosphate + palmitoyl-coa (n-c16:0coa) in the endoplasmic reticulum. Palmitate:CoA ligase (AMP-forming) Fatty acid metabolism EC:6.2.1.3, encoded by Acsl4 or Acsl3 or Acsbg2 or Slc27a2 or Acsl1 or Acsl6 or Acsl5.
- o2 + 2 H+ + 2 ferrocytochrome b5 + palmitoyl-coa (n-c16:0coa) -> 2 h2o + 2 ferricytochrome b5 + hexadec-2-enoyl-CoA in the endoplasmic reticulum. palmitoyl-CoA desaturase (n-C16:0CoA -> n-C16:1CoA), encoded by Scd5.
- H+ + hexadec-2-enoyl-CoA + malonyl-coa -> co2 + CoA + 3-oxo-(9Z)-octadecenoyl-CoA in the endoplasmic reticulum. fatty-acyl-CoA elongase (n-C18:1CoA), encoded by LOC100763438 or Elovl5.
- H+ + NADPH + 3-oxo-(9Z)-octadecenoyl-CoA <-> NADP+ + (S)-3-hyroxy-(9Z)-octadecenoyl-CoA in the endoplasmic reticulum. Hydroxysteroid 17-Beta Dehydrogenase 2 (n-C18:1CoA), no gene assigned.
- (S)-3-hyroxy-(9Z)-octadecenoyl-CoA <-> h2o + (2E,9Z)-octadecadienoyl-CoA(4-) in the endoplasmic reticulum. Hydroxy-Acyl-CoA Dehydrogenase (n-C18:1CoA), encoded by Ehhadh.
- l-carnitine + hexadec-2-enoyl-CoA <-> CoA + Hexadecenoyl carnitine in the endoplasmic reticulum. Palmitoyl-CoA:L-carnitine O-palmitoyltransferase Fatty acid metabolism EC:2.3.1.21, no gene assigned.
- H+ + palmitoyl-coa (n-c16:0coa) + malonyl-coa -> co2 + CoA + 3-oxooctadecanoyl-coa(4-) in the endoplasmic reticulum. fatty-acyl-CoA elongase (n-C18:0CoA) (EC 2.3.1.199), encoded by Elovl1 or Elovl7 or Elovl3 or Elovl4.
- H+ + NADPH + 3-oxooctadecanoyl-coa(4-) <-> NADP+ + 3-hydroxyoctadecanoyl-coa(4-) in the endoplasmic reticulum. Hydroxysteroid 17-Beta Dehydrogenase 2 (n-C18:0CoA) (EC 1.1.1.211, 1.1.1.330), encoded by Hsd17b2 or Hsd17b12.
- 3-hydroxyoctadecanoyl-coa(4-) <-> h2o + trans-octadec-2-enoyl-coa in the endoplasmic reticulum. Hydroxy-Acyl-CoA Dehydrogenase (n-C18:0CoA), encoded by Hacd2 or Hacd1.
- CoA + octanoyl carnitine -> l-carnitine + octanoyl-coa (n-c8:0coa) in the mitochondrion. Octanoyl-CoA:L-carnitine O-octanoyltransferase EC:2.3.1.137, encoded by Crat or Cpt2.
- h2o + leukotriene c4 er <-> l-glutamate(1-) + leukotriene d4 er in the cytosol. (5-Glutamyl)-peptide:amino-acid 5-glutamyltransferase Arachidonic acid metabolism EC:2.3.2.2 (EC 3.4.19.14), encoded by Ggt5 or Ggt1.
- NAD+ + (s)-3-hydroxydecanoyl-coa -> H+ + NADH + 3-oxodecanoyl-coa in the mitochondrion. 3-hydroxyacyl-CoA dehydrogenase (n-C10:0), encoded by Hadha or Ehhadh or Hadh or Hsd17b10 or Hadhb.
- CoA + 3-oxodecanoyl-coa -> acetyl-coa + octanoyl-coa (n-c8:0coa) in the mitochondrion. acetyl-CoA C-acyltransferase (n-C10:0), encoded by Acaa2 or Hadhb or Scp2.
- CoA + atp c10h12n5o13p3 + hexadecenoate (n-c16:1) -> amp c10h12n5o7p + diphosphate + trans-hexadec-2-enoyl-coa in the endoplasmic reticulum. EC:6.2.1.3, encoded by Acsl4 or Acsl3 or Acsbg2 or Slc27a2 or Acsl1 or Acsl6 or Acsl5.
- 8 H+ + CoA + stearidonic acid c18:4, n-3 + atp c10h12n5o13p3 -> amp c10h12n5o7p + diphosphate + stearoyl-coa (n-c18:0coa) in the endoplasmic reticulum. Long-Chain-Fatty-Acid---Coa Ligase, encoded by Slc27a1 or Slc27a4 or Acsl4 or Acsl3 or Acsbg2 or Slc27a2 or Acsl1 or Acsl6 or Acsl5 or Acsbg1 or Slc27a3.
- CoA + atp c10h12n5o13p3 + octadecenoate (n-c18:1) -> amp c10h12n5o7p + diphosphate + octadecenoyl-coa (n-c18:1coa) in the endoplasmic reticulum. EC:6.2.1.3, encoded by Acsl4 or Acsl3 or Acsbg2 or Slc27a2 or Acsl1 or Acsl6 or Acsl5.
- H+ + octadecenoyl-coa (n-c18:1coa) + malonyl-coa -> co2 + CoA + (11Z)-3-oxoicosa-11-enoyl-CoA in the endoplasmic reticulum. RE3224, encoded by LOC100763438 or Elovl5.
- CoA + atp c10h12n5o13p3 + Linoleic Acid -> amp c10h12n5o7p + diphosphate + linoleic coenzyme a in the endoplasmic reticulum. EC:6.2.1.3, encoded by Acsl4 or Acsl3 or Acsbg2 or Slc27a2 or Acsl1 or Acsl6 or Acsl5.
- H+ + linoleic coenzyme a + malonyl-coa -> co2 + CoA + 3-oxoeicosa-cis,cis-11,14-dienoyl coenzyme a in the endoplasmic reticulum. RE3161R, encoded by Elovl1 or Elovl2 or Elovl3 or Elovl4 or Elovl5 or LOC100763438 or Elovl7.
- H+ + NADPH + 3-oxoeicosa-cis,cis-11,14-dienoyl coenzyme a <-> NADP+ + (3s)-hydroxy-eicosa-cis,cis-11,14-dienoyl coenzyme a in the endoplasmic reticulum. RE3162R, encoded by Tecr.
- (3s)-hydroxy-eicosa-cis,cis-11,14-dienoyl coenzyme a <-> h2o + trans,cis,cis-2,11,14-eicosatrienoyl coenzyme a in the endoplasmic reticulum. RE3163R, encoded by Ehhadh.
- l-carnitine + linoleic coenzyme a <-> CoA + linoleyl carnitine in the endoplasmic reticulum. linoleoyl-CoA:L-carnitine O-linoleoyltransferase, encoded by Cpt1a and Cpt2.
- CoA + atp c10h12n5o13p3 + alpha-linolenic acid, c18:3, n-3 -> amp c10h12n5o7p + diphosphate + gamma-linolenoyl-coa in the endoplasmic reticulum. EC:6.2.1.3, encoded by Acsl4 or Acsl3 or Acsbg2 or Slc27a2 or Acsl1 or Acsl6 or Acsl5.
- H+ + gamma-linolenoyl-coa + malonyl-coa -> co2 + CoA + 3-oxo-dihomo-gama-linolenoyl-coa in the endoplasmic reticulum. fatty-acyl-CoA elongase (n-C20:31CoA), encoded by Elovl7 or Elovl5.
- H+ + NADPH + 3-oxo-dihomo-gama-linolenoyl-coa <-> NADP+ + 3(s)-hydroxy-dihomo-gama-linolenoyl coenzyme a in the endoplasmic reticulum. Hydroxysteroid 17-Beta Dehydrogenase 2 (n-C20:31CoA), encoded by Hsd17b12.
- 3(s)-hydroxy-dihomo-gama-linolenoyl coenzyme a <-> h2o + (2E,8Z,11Z,14Z)-icosatetraenoyl-CoA(4-) in the endoplasmic reticulum. Hydroxy-Acyl-CoA Dehydrogenase (n-C20:31CoA), encoded by Hacd3 or Hacd2 or Hacd1 or Hacd4.
- CoA + atp c10h12n5o13p3 + gamma-linolenic acid -> amp c10h12n5o7p + diphosphate + gamma-linolenoyl-coa in the endoplasmic reticulum. EC:6.2.1.3, encoded by Acsl4 or Acsl3 or Acsbg2 or Slc27a2 or Acsl1 or Acsl6 or Acsl5.
- CoA + atp c10h12n5o13p3 + arachidonic acid -> amp c10h12n5o7p + diphosphate + c20:4-coa in the endoplasmic reticulum. EC:6.2.1.3 (EC 6.2.1.15), encoded by Acsl4 or Acsl3 or Acsbg2 or Slc27a2 or Acsl1 or Acsl6 or Acsl5.
- H+ + c20:4-coa + malonyl-coa -> co2 + CoA + 3-oxo-cis-15-tetracosaenoyl-coa in the endoplasmic reticulum. fatty-acyl-CoA elongase (n-C22:4CoA), encoded by Elovl5 or Elovl2.
- H+ + c20:4-coa + malonyl-coa -> co2 + CoA + (7Z,10Z,13Z,16Z)-3-oxodocosatetraenoyl-CoA(4-) in the endoplasmic reticulum. RE3151R, encoded by Elovl1 or Elovl2 or Elovl3 or Elovl4 or Elovl5 or LOC100763438 or Elovl7.
- H+ + NADPH + (7Z,10Z,13Z,16Z)-3-oxodocosatetraenoyl-CoA(4-) <-> NADP+ + 3(s)-hydroxy-docosa-7,10,13,16-all-cis-tetraenoyl-coa in the endoplasmic reticulum. RE3152R, encoded by Tecr.
- c20:4-coa + l-carnitine <-> CoA + c20:4 carnitine in the endoplasmic reticulum. arachidonoyl-CoA:L-carnitine O-arachidonoyltransferase, encoded by Cpt1a and Cpt2.
- CoA + atp c10h12n5o13p3 + hexadecenoate (n-c16:1) -> amp c10h12n5o7p + diphosphate + hexadec-2-enoyl-CoA in the endoplasmic reticulum. EC:6.2.1.3, encoded by Acsl4 or Acsl3 or Acsbg2 or Slc27a2 or Acsl1 or Acsl6 or Acsl5.
- H+ + l-carnitine + malonyl-coa <-> CoA + Malonylcarnitine in the endoplasmic reticulum. Malonoyl-CoA:L-carnitine O-malonoyltransferase, encoded by Cpt1a or Cpt2.
- CoA + Malonylcarnitine -> H+ + l-carnitine + malonyl coa c24h33n7o19p3s in the mitochondrion. Malonoyl-CoA:L-carnitine O-malonoyltransferase, encoded by Crat or Cpt2.
- H+ + malonyl coa c24h33n7o19p3s -> acetyl-coa + co2 in the mitochondrion. Malonyl-CoA Decarboxylase, mitochondrial (EC 4.1.1.9), encoded by Mlycd.
- CoA + Malonylcarnitine -> H+ + l-carnitine + malonyl coa c24h33n7o19p3s in the peroxisome. Malonoyl-CoA:L-carnitine O-malonoyltransferase, encoded by Crat or Crot.
- l-carnitine + 4,8 dimethylnonanoyl-coa <-> CoA + 4,8 dimethylnonanoyl carnitine in the peroxisome. carnitine dimethyl nonanoyl transferase, revsible, peroxisomal, encoded by Crat or Crot.
- l-carnitine + propanoyl-coa <-> CoA + propionyl-carnitine in the peroxisome. carnitine O-aceyltransferase, peroxisomal, encoded by Crat.
- l-carnitine + linoleic coenzyme a -> CoA + linoleyl carnitine in the peroxisome. linoleoyl-CoA:L-carnitine O-linoleoyltransferase, encoded by Cpt1a and Cpt2.
- H+ + malonyl coa c24h33n7o19p3s -> acetyl-coa + co2 in the peroxisome. Malonyl-CoA Decarboxylase peroxisomal (EC 4.1.1.9), encoded by Mlycd.
- h2o + glutaryl coenzyme a -> CoA + H+ + glutarate in the mitochondrion. mitochondrial acyl-CoA thioesterase (C18:4), encoded by Acot9 or Acot13 or Them4.
- h2o + trans-2,3-dehydropristanoyl coenzyme a <-> 3(r)-hydroxy-pristanoyl-coa in the peroxisome. 3-hydroxyacyl-CoA dehydratase (pristanoyl-CoA), encoded by Hsd17b4 or Ehhadh.
- NAD+ + 3(r)-hydroxy-pristanoyl-coa -> H+ + NADH + 3-ketopristanoyl-coa in the peroxisome. 3-hydroxyacyl-CoA dehydrogenase (pristanoyl-CoA), encoded by Hsd17b4 or Ehhadh.
- CoA + 3-ketopristanoyl-coa -> propanoyl-coa + 4,8,12-Trimethyltridecanoyl-CoA in the peroxisome. propanoyl-CoA C-acyltransferase (pristanoyl-CoA), encoded by Scp2 or Scp2d1.
- CoA + 3-oxo-(2s,6r,10r)-trimethyl-hendecanoyl-coa <-> 4,8 dimethylnonanoyl-coa + propanoyl-coa in the peroxisome. Propionyl Coenzyme A C2-Trimethyltridecanoyltransferase, encoded by Scp2.
- 4,8,12-Trimethyltridecanoyl-CoA <-> (4s,8r,12r)-trimethyl tridecanoyl-coa in the peroxisome. alpha-Methylacyl-CoA racemase (trimethyltridecanoyl-CoA), encoded by LOC100758278.
- o2 + (4s,8r,12r)-trimethyl tridecanoyl-coa -> hydrogen peroxide + (4r,8r,12r)-trimethyl-2e-tridecenoyl coenzyme a in the peroxisome. acyl-CoA oxidase (trimethyltridecanoyl-CoA), encoded by Acox3.
- h2o + (4r,8r,12r)-trimethyl-2e-tridecenoyl coenzyme a <-> 3(r)-hydroxy-(4r,8r,12r)-trimethyl-tridecanoyl coenzyme a in the peroxisome. 3-hydroxyacyl-CoA dehydratase (trimethyltridecanoyl-CoA), encoded by Hsd17b4 or Ehhadh.
- NAD+ + 3(r)-hydroxy-(4r,8r,12r)-trimethyl-tridecanoyl coenzyme a -> H+ + NADH + 3-oxo-(4r,8r,12r)-trimethyl-tridecanoyl coenzyme a in the peroxisome. 3-hydroxyacyl-CoA dehydrogenase (trimethyltridecanoyl-CoA), encoded by Hsd17b4 or Ehhadh.
- CoA + 3-oxo-(4r,8r,12r)-trimethyl-tridecanoyl coenzyme a -> acetyl-coa + (2r,6r,10r)-trimethyl-hendecanoyl coenzyme a in the peroxisome. acetyl-CoA C-acyltransferase (trimethyltridecanoyl-CoA), encoded by LOC100754813 or LOC100753943.
- (2r,6r,10r)-trimethyl-hendecanoyl coenzyme a <-> (2s,6r,10r)-trimethyl-hendecanoyl coenzyme a in the peroxisome. alpha-Methylacyl-CoA racemase (trimethyl-tridecanoyl-CoA), encoded by LOC100758278.
- o2 + (2s,6r,10r)-trimethyl-hendecanoyl coenzyme a -> hydrogen peroxide + (2s,6r,10r)-trimethyl-(2e)-hendecenoyl-coa in the peroxisome. acyl-CoA oxidase (trimethyl-tridecanoyl-CoA), encoded by Acox3.
- h2o + (2s,6r,10r)-trimethyl-(2e)-hendecenoyl-coa <-> 3(r)-hydroxy-(2s,6r,10)-trimethyl-hendecanoyl-coa in the peroxisome. 3-hydroxyacyl-CoA dehydratase (trimethyl-tridecanoyl-CoA), encoded by Hsd17b4 or Ehhadh.
- NAD+ + 3(r)-hydroxy-(2s,6r,10)-trimethyl-hendecanoyl-coa -> H+ + NADH + 3-oxo-(2s,6r,10r)-trimethyl-hendecanoyl-coa in the peroxisome. 3-hydroxyacyl-CoA dehydrogenase (trimethyl-tridecanoyl-CoA), encoded by Hsd17b4 or Ehhadh.
- CoA + 3-oxo-(2s,6r,10r)-trimethyl-hendecanoyl-coa -> 4,8 dimethylnonanoyl-coa + propanoyl-coa in the peroxisome. propanoyl-CoA C-acyltransferase (trimethyltridecanoyl-CoA), encoded by Scp2 or Scp2d1.
- NAD+ + 3(r)-hydroxy-(2s,6r,10)-trimethyl-hendecanoyl coenzyme a <-> H+ + NADH + 3-oxo-(2s,6r,10r)-trimethyl-hendecanoyl-coa in the peroxisome. 3-Hydroxyacyl Coenzyme A Dehydrogenase, encoded by Hsd17b4 or Ehhadh.
- (2s,6r,10r)-trimethyl-hendecanoyl coenzyme a <-> (2r,6r,10r)-trimethyl-hendecanoyl coenzyme a in the peroxisome. Alpha-Methylacyl Coenzyme A Racemase, encoded by LOC100758278.
- o2 + (2s,6r,10r)-trimethyl-hendecanoyl coenzyme a -> hydrogen peroxide + (2s,6r,10r)-trimethyl-2e-hendecenoyl coenzyme a in the peroxisome. Acyl Coenzyme A Oxidase, encoded by Acox3 or Acox1.
- h2o + (2s,6r,10r)-trimethyl-2e-hendecenoyl coenzyme a <-> 3(r)-hydroxy-(2s,6r,10)-trimethyl-hendecanoyl coenzyme a in the peroxisome. Enoyl Coenzyme A Hydratase, encoded by Ehhadh.
- o2 + 4,8,12-Trimethyltridecanoyl-CoA -> hydrogen peroxide + (4r,8r,12r)-trimethyl-2e-tridecenoyl coenzyme a in the peroxisome. Acyl Coenzyme A Oxidase, encoded by Acox3 or Acox1.
- NAD+ + 3(r)-hydroxy-pristanoyl-coa <-> H+ + NADH + 3-oxopristanoyl coenzyme a in the peroxisome. 3-Hydroxyacyl Coenzyme A Dehydrogenase, encoded by Hsd17b4 or Ehhadh.
- CoA + 3-oxopristanoyl coenzyme a -> propanoyl-coa + 4,8,12-Trimethyltridecanoyl-CoA in the peroxisome. 4, 8, 12-Trimethyltridecanoyl Coenzyme A:Propanoyl Coenzyme A C2-4, 8, 12-Trimethyltridecanoyltransferase, encoded by LOC100754813 or Myo5b.
- o2 + cis,cis-palmito-7,10-dienoyl coenzyme a -> hydrogen peroxide + trans,cis,cis-2,7,10-hexadecatrienoyl-coa in the peroxisome. acyl-CoA oxidase (n-6,C16:2), encoded by Acox1.
- FAD + cis,cis-palmito-7,10-dienoyl coenzyme a <-> FADH2 + trans,cis,cis-2,7,10-hexadecatrienoyl-coa in the peroxisome. RE1517X, encoded by Acox1 or Acox3.
- h2o + trans,cis,cis-2,7,10-hexadecatrienoyl-coa <-> (3S)-3-Hydroxy-cis,cis-palmito-7,10-dienoyl-CoA in the peroxisome. 3-hydroxyacyl-CoA dehydratase (n-6,C16:2), encoded by Hsd17b4 or Ehhadh.
- NAD+ + (3S)-3-Hydroxy-cis,cis-palmito-7,10-dienoyl-CoA -> H+ + NADH + 3-oxo-(7Z,10Z)-hexadecadienoyl-CoA in the peroxisome. 3-hydroxyacyl-CoA dehydrogenase (n-6,C16:2), encoded by Hsd17b4 or Ehhadh.
- CoA + 3-oxo-(7Z,10Z)-hexadecadienoyl-CoA -> acetyl-coa + cis,cis-myristo-5,8-dienoyl coenzyme a in the peroxisome. acetyl-CoA C-acyltransferase (n-6,C16:2), encoded by LOC100754813 or LOC100753943.
- o2 + linoleic coenzyme a -> hydrogen peroxide + trans,cis,cis-2,9,12-octadecatrienoyl coenzyme a in the peroxisome. acyl-CoA oxidase (n-6,C18:2), encoded by Acox1.
- FAD + linoleic coenzyme a <-> FADH2 + trans,cis,cis-2,9,12-octadecatrienoyl coenzyme a in the peroxisome. RE1516X, encoded by Acox1 or Acox3.
- h2o + trans,cis,cis-2,9,12-octadecatrienoyl coenzyme a <-> (3S)-3-Hydroxylinoleoyl-CoA in the peroxisome. 3-hydroxyacyl-CoA dehydratase (n-6,C18:2), encoded by Hsd17b4 or Ehhadh.
- NAD+ + (3S)-3-Hydroxylinoleoyl-CoA -> H+ + NADH + 3-oxolinoleoyl-coa; 3-oxo-(9z,12z)-9,12-octadecadienoyl coa in the peroxisome. 3-hydroxyacyl-CoA dehydrogenase (n-6,C18:2), encoded by Hsd17b4 or Ehhadh.
- CoA + 3-oxolinoleoyl-coa; 3-oxo-(9z,12z)-9,12-octadecadienoyl coa -> acetyl-coa + cis,cis-palmito-7,10-dienoyl coenzyme a in the peroxisome. acetyl-CoA C-acyltransferase (n-6,C18:2), encoded by LOC100754813 or LOC100753943.
- o2 + gamma-linolenoyl-coa -> hydrogen peroxide + (2Z,6Z,9Z,12Z)-octadecatetraenoyl-CoA in the peroxisome. acyl-CoA oxidase (n-6,C18:3), encoded by Acox1.
- o2 + dihomo-gamma-linolenyl coenzyme a -> hydrogen peroxide + (2E,8Z,11Z,14Z)-icosatetraenoyl-CoA(4-) in the peroxisome. acyl-CoA oxidase (n-6,C20:3), encoded by Acox1.
- h2o + (2E,8Z,11Z,14Z)-icosatetraenoyl-CoA(4-) <-> 3(s)-hydroxy-dihomo-gama-linolenoyl coenzyme a in the peroxisome. 3-hydroxyacyl-CoA dehydratase (n-6,C20:3), encoded by Ehhadh.
- NAD+ + 3(s)-hydroxy-dihomo-gama-linolenoyl coenzyme a -> H+ + NADH + 3-oxo-dihomo-gama-linolenoyl-coa in the peroxisome. 3-hydroxyacyl-CoA dehydrogenase (n-6,C20:3), encoded by Hsd17b4 or Ehhadh.
- CoA + 3-oxo-dihomo-gama-linolenoyl-coa -> acetyl-coa + gamma-linolenoyl-coa in the peroxisome. acetyl-CoA C-acyltransferase (n-6,C20:3), encoded by LOC100754813 or LOC100753943 or Scp2.
- h2o + gamma-linolenoyl-coa -> H+ + CoA + gamma-linolenate in the peroxisome. peroxisomal acyl-CoA thioesterase (C18:31), encoded by Them5 or LOC100773433.
- CoA + atp c10h12n5o13p3 + gamma-linolenate -> diphosphate + amp c10h12n5o7p + gamma-linolenoyl-coa in the peroxisome. fatty-acid--CoA ligase (n-C18:31), encoded by Acsl1 or Acsl3 or Acsl4 or Acsl5 or Acsl6 or Acsbg1 or Acsbg2 or LOC100773414.
- o2 + gamma-linolenoyl-coa -> hydrogen peroxide + 2e,6z,9z,12z-octadecatetraenoyl coenzyme a in the peroxisome. Acyl Coenzyme A Oxidase, encoded by Acox3 or Acox1.
- h2o + linoleic coenzyme a -> H+ + CoA + Linoleic Acid in the peroxisome. peroxisomal acyl-CoA thioesterase (C18:13), encoded by Them5 or LOC100773433.
- CoA + atp c10h12n5o13p3 + Linoleic Acid -> diphosphate + amp c10h12n5o7p + linoleic coenzyme a in the peroxisome. fatty-acid--CoA ligase (n-C18:21), encoded by Acsl1 or Acsl3 or Acsl4 or Acsl5 or Acsl6 or Acsbg1 or Acsbg2 or LOC100773414.
- h2o + (9Z,12Z,15Z-Octadecatrienoyl) coenzyme A -> H+ + CoA + alpha-linolenate in the peroxisome. peroxisomal acyl-CoA thioesterase (C18:32), encoded by Them5 or LOC100773433.
- CoA + atp c10h12n5o13p3 + alpha-linolenate -> diphosphate + amp c10h12n5o7p + (9Z,12Z,15Z-Octadecatrienoyl) coenzyme A in the peroxisome. fatty-acid--CoA ligase (n-C18:32), encoded by Acsl1 or Acsl3 or Acsl4 or Acsl5 or Acsl6 or Acsbg1 or Acsbg2 or LOC100773414.
- h2o + dihomo-gamma-linolenyl coenzyme a -> H+ + CoA + dihomo-gamma-linolenic acid (n-6) in the peroxisome. peroxisomal acyl-CoA thioesterase (C20:31), encoded by Them5 or LOC100773433.
- CoA + atp c10h12n5o13p3 + dihomo-gamma-linolenic acid (n-6) -> diphosphate + amp c10h12n5o7p + dihomo-gamma-linolenyl coenzyme a in the peroxisome. fatty-acid--CoA ligase (n-C20:3), encoded by Acsl1 or Acsl3 or Acsl4 or Acsl5 or Acsl6 or Acsbg2 or LOC100773414.
- pristanoyl-coa; 2,6,10,14-tetramethylpentadecanoyl-coa <-> (2s)-pristanoyl coenzyme a in the peroxisome. alpha-Methylacyl-CoA racemase (pristanoyl-CoA), encoded by LOC100758278.
- (2s)-pristanoyl coenzyme a <-> (2r)-pristanoyl coenzyme a in the peroxisome. Alpha-Methylacyl Coenzyme A Racemase, encoded by LOC100758278.
- (2r)-pristanoyl coenzyme a <-> pristanoyl-coa; 2,6,10,14-tetramethylpentadecanoyl-coa in the peroxisome. Alpha-Methylacyl Coenzyme A Racemase, encoded by LOC100758278.
- o2 + (2s)-pristanoyl coenzyme a -> hydrogen peroxide + trans-2,3-dehydropristanoyl coenzyme a in the peroxisome. acyl-CoA oxidase (pristanoyl-CoA), encoded by Acox3 or Acox1.
- FADH2 + electron transfer flavoprotein oxidized -> FAD + electron transfer flavoprotein reduced in the mitochondrion. electron transfer flavoprotein, encoded by Etfa and Etfb.
- ubiquinone-10 + electron transfer flavoprotein reduced -> ubiquinol-10 + electron transfer flavoprotein oxidized in the mitochondrion. Electron transfer flavoprotein-ubiquinone oxidoreductase, encoded by Etfdh.
- atp c10h12n5o13p3 + CoA + hexadecenoate (n-c16:1) <-> amp c10h12n5o7p + diphosphate + hexadec-2-enoyl-CoA in the cytosol. fatty-acid--CoA ligase (hexadecenoate), encoded by Acsl1 or Acsl3 or Acsbg1 or Acsl4 or Acsl6 or LOC100772169 or Acsbg2 or Acsl5 or LOC100773414 or Slc27a3.
- h2o + hexadec-2-enoyl-CoA -> H+ + CoA + hexadecenoate (n-c16:1) in the cytosol. acyl-CoA thioesterase (C16:1), encoded by Acot7 or Acot11 or Acot13 or LOC100773433.
- atp c10h12n5o13p3 + CoA + hexadecenoate (n-c16:1) -> amp c10h12n5o7p + diphosphate + trans-hexadec-2-enoyl-coa in the cytosol. EC:6.2.1.3, encoded by Acsl4 or Acsl3 or Acsbg2 or Slc27a2 or Acsl1 or Acsl6 or Acsl5.
- atp c10h12n5o13p3 + CoA + Linoleic Acid -> amp c10h12n5o7p + diphosphate + linoleic coenzyme a in the cytosol. fatty-acid--CoA ligase (EC 6.2.1.3), encoded by Acsl1 or Acsl3 or Acsbg1 or Acsl4 or Acsl6 or LOC100772169 or Acsbg2 or Acsl5 or LOC100773414 or Slc27a3.
- h2o + linoleic coenzyme a -> H+ + CoA + Linoleic Acid in the cytosol. acyl-CoA thioesterase (C18:13), encoded by Acot7 or Acot11 or Acot13 or LOC100773433.
- H+ + o2 + NADPH + linoleic coenzyme a -> 2 h2o + NADP+ + gamma-linolenoyl-coa in the cytosol. Linoleoyl Coenzyme A, Ferrocytochrome B5:Oxygen Oxidoreductase (6, 7 Cis-Dehydrogenating), encoded by Fads2 or Fads1 or Fads3.
- h2o + gamma-linolenoyl-coa -> H+ + CoA + gamma-linolenic acid in the cytosol. acyl-CoA thioesterase (C18:31), encoded by Acot7 or Acot11 or Acot13 or LOC100773433.
- atp c10h12n5o13p3 + CoA + gamma-linolenic acid -> amp c10h12n5o7p + diphosphate + gamma-linolenoyl-coa in the cytosol. fatty-acid--CoA ligase, encoded by Acsl1 or Acsl3 or Acsbg1 or Acsl4 or Acsl6 or LOC100772169 or Acsbg2 or Acsl5 or LOC100773414 or Slc27a3.
- atp c10h12n5o13p3 + CoA + dihomo-gamma-linolenic acid (n-6) -> amp c10h12n5o7p + diphosphate + dihomo-gamma-linolenyl coenzyme a in the cytosol. fatty-acid--CoA ligase, encoded by Acsl1 or Acsl3 or Acsl4 or Acsl5 or Acsl6 or Acsbg2 or LOC100773414.
- h2o + dihomo-gamma-linolenyl coenzyme a -> H+ + CoA + dihomo-gamma-linolenic acid (n-6) in the cytosol. acyl-CoA thioesterase (C20:31), encoded by Acot7 or Acot11 or Acot13 or LOC100773433.
- H+ + o2 + NADPH + dihomo-gamma-linolenyl coenzyme a -> 2 h2o + NADP+ + c20:4-coa in the cytosol. HMR 2380, encoded by Fads2 or Fads1 or Fads3.
- h2o + c20:4-coa -> H+ + CoA + arachidonic acid in the cytosol. acyl-CoA thioesterase (C20:4), encoded by Acot7 or Acot11 or Acot13 or LOC100773433.
- atp c10h12n5o13p3 + CoA + arachidonic acid -> amp c10h12n5o7p + diphosphate + c20:4-coa in the cytosol. fatty-acid--CoA ligase (EC 6.2.1.15), encoded by Acsl1 or Acsl5 or Acsl6.
- atp c10h12n5o13p3 + CoA + docosa-4,7,10,13,16-pentaenoic acid (n-6) -> amp c10h12n5o7p + diphosphate + docosa-4,7,10,13,16-pentaenoyl coenzyme a in the cytosol. fatty-acid--CoA ligase, encoded by Acsl1 or Acsl3 or Slc27a2 or Slc27a2 or Acsl4 or Acsl6 or LOC100772169 or Acsbg2 or Acsl5 or LOC100773414.
- h2o + docosa-4,7,10,13,16-pentaenoyl coenzyme a -> H+ + CoA + docosa-4,7,10,13,16-pentaenoic acid (n-6) in the cytosol. Palmitoyl Coenzyme A Hydrolase, encoded by LOC100753222 or LOC100753824 or Acot7 or Baat or LOC100756541 or Them5 or Them4 or LOC100772859 or LOC100773433 or LOC118238884.
- atp c10h12n5o13p3 + CoA + cervonic acid, c22:6 n-3 -> amp c10h12n5o7p + diphosphate + cervonyl coenzyme a in the cytosol. fatty-acid--CoA ligase, encoded by Acsl3 or Acsl1.
- h2o + cervonyl coenzyme a -> H+ + CoA + cervonic acid, c22:6 n-3 in the cytosol. acyl-coenzyme A thioesterase (n-C22:6CoA), encoded by Acot7 or Acot11 or Acot13 or LOC100773433.
- atp c10h12n5o13p3 + CoA + tetracosatetraenoic acid n-6 -> amp c10h12n5o7p + diphosphate + tetracosatetraenoyl coenzyme a in the cytosol. fatty-acid--CoA ligase, encoded by Slc27a1 or Slc27a2 or Slc27a3 or Slc27a4 or Slc27a5 or Slc27a6.
- h2o + tetracosatetraenoyl coenzyme a -> H+ + CoA + tetracosatetraenoic acid n-6 in the cytosol. Palmitoyl Coenzyme A Hydrolase, encoded by LOC100753222 or LOC100753824 or Acot7 or Baat or LOC100756541 or Them5 or Them4 or LOC100772859 or LOC100773433 or LOC118238884.
- atp c10h12n5o13p3 + CoA + tetracosapentaenoic acid, n-6 -> amp c10h12n5o7p + diphosphate + tetracosapentaenoyl coenzyme a, n-6 in the cytosol. fatty-acid--CoA ligase, encoded by Slc27a1 or Slc27a2 or Slc27a3 or Slc27a4 or Slc27a5 or Slc27a6.
- h2o + tetracosapentaenoyl coenzyme a, n-6 -> H+ + CoA + tetracosapentaenoic acid, n-6 in the cytosol. Palmitoyl Coenzyme A Hydrolase, encoded by LOC100753222 or LOC100753824 or Acot7 or Baat or LOC100756541 or Them5 or Them4 or LOC100772859 or LOC100773433 or LOC118238884.
- atp c10h12n5o13p3 + CoA + tetracosapentaenoic acid, n-3 -> amp c10h12n5o7p + diphosphate + tetracosapentaenoyl coenzyme a, n-3 in the cytosol. fatty-acid--CoA ligase, encoded by Slc27a1 or Slc27a2 or Slc27a3 or Slc27a4 or Slc27a5 or Slc27a6.
- h2o + tetracosapentaenoyl coenzyme a, n-3 -> H+ + CoA + tetracosapentaenoic acid, n-3 in the cytosol. Palmitoyl Coenzyme A Hydrolase, encoded by LOC100753222 or LOC100753824 or Acot7 or Baat or LOC100756541 or Them5 or Them4 or LOC100772859 or LOC100773433 or LOC118238884.
- atp c10h12n5o13p3 + CoA + tetracosahexaenoic acid, n-3 -> amp c10h12n5o7p + diphosphate + tetracosahexaenoyl coenzyme a in the cytosol. fatty-acid--CoA ligase, encoded by Slc27a1 or Slc27a2 or Slc27a3 or Slc27a4 or Slc27a5 or Slc27a6.
- h2o + tetracosahexaenoyl coenzyme a -> H+ + CoA + tetracosahexaenoic acid, n-3 in the cytosol. Palmitoyl Coenzyme A Hydrolase, encoded by LOC100753222 or LOC100753824 or Acot7 or Baat or LOC100756541 or Them5 or Them4 or LOC100772859 or LOC100773433 or LOC118238884.
- atp c10h12n5o13p3 + CoA + 10z-heptadecenoic acid <-> amp c10h12n5o7p + diphosphate + 10z-heptadecenoyl coenzyme a in the cytosol. Long-Chain-Fatty-Acid Coenzyme A Ligase, encoded by Acsl4 or Acsbg1 or Acsl3 or Acsbg2 or Slc27a2 or Acsl1 or Acsl6 or Acsl5.
- h2o + 10z-heptadecenoyl coenzyme a -> H+ + CoA + 10z-heptadecenoic acid in the cytosol. Palmitoyl Coenzyme A Hydrolase, encoded by LOC100753222 or LOC100753824 or Acot7 or Baat or LOC100756541 or Them5 or Them4 or LOC100772859 or LOC100773433 or LOC118238884.
- atp c10h12n5o13p3 + CoA + 9z-heptadecenoic acid <-> amp c10h12n5o7p + diphosphate + 9z-heptadecenoyl coenzyme a in the cytosol. Long-Chain-Fatty-Acid Coenzyme A Ligase, encoded by Acsl4 or Acsbg1 or Acsl3 or Acsbg2 or Slc27a2 or Acsl1 or Acsl6 or Acsl5.
- h2o + 9z-heptadecenoyl coenzyme a -> H+ + CoA + 9z-heptadecenoic acid in the cytosol. Palmitoyl Coenzyme A Hydrolase, encoded by LOC100753222 or LOC100753824 or Acot7 or Baat or LOC100756541 or Them5 or Them4 or LOC100772859 or LOC100773433 or LOC118238884.
- atp c10h12n5o13p3 + CoA + tricosanoic acid <-> amp c10h12n5o7p + diphosphate + tricosanoyl coenzyme a in the cytosol. Long-Chain-Fatty-Acid Coenzyme A Ligase, encoded by Acsl4 or Acsbg1 or Acsl3 or Acsbg2 or Slc27a2 or Acsl1 or Acsl6 or Acsl5.
- h2o + tricosanoyl coenzyme a -> H+ + CoA + tricosanoic acid in the cytosol. Palmitoyl Coenzyme A Hydrolase, encoded by LOC100753222 or LOC100753824 or Acot7 or Baat or LOC100756541 or Them5 or Them4 or LOC100772859 or LOC100773433 or LOC118238884.
- atp c10h12n5o13p3 + CoA + 11z,14z-eicosadienoic acid <-> amp c10h12n5o7p + diphosphate + cis,cis-11,14-eicosadienoyl-coa in the cytosol. Long-Chain-Fatty-Acid Coenzyme A Ligase, encoded by Acsl4 or Acsbg1 or Acsl3 or Acsbg2 or Slc27a2 or Acsl1 or Acsl6 or Acsl5.
- h2o + cis,cis-11,14-eicosadienoyl-coa -> H+ + CoA + 11z,14z-eicosadienoic acid in the cytosol. Palmitoyl Coenzyme A Hydrolase, encoded by LOC100753222 or LOC100753824 or Acot7 or Baat or LOC100756541 or Them5 or Them4 or LOC100772859 or LOC100773433 or LOC118238884.